Reactions with no subsystem in an organism or community that the file does not name (part 69 of 85)
Subsystem of model_EMatrix_LB_no_low (opencobra/cobratoolbox), a genome-scale metabolic model of an organism or community that the file does not name. It holds 12155 reactions.

8843. b3970_RNA_14_modif_2
   b3970_RNA_14_MeT_23S_2503 -> MeT_23S_2503_inact + S-Adenosyl-L-homocysteine + b3970_RNA_15 + H+

8844. b3970_v1_RNA_14_modif_1
   MeT_23S_2503 + amet + b3970_v1_RNA_14 <-> b3970_v1_RNA_14_MeT_23S_2503

8845. b3970_v1_RNA_14_modif_2
   b3970_v1_RNA_14_MeT_23S_2503 -> MeT_23S_2503_inact + S-Adenosyl-L-homocysteine + b3970_v1_RNA_15 + H+

8846. b4009_RNA_14_modif_1
   MeT_23S_2503 + amet + b4009_RNA_14 <-> b4009_RNA_14_MeT_23S_2503

8847. b4009_RNA_14_modif_2
   b4009_RNA_14_MeT_23S_2503 -> MeT_23S_2503_inact + S-Adenosyl-L-homocysteine + b4009_RNA_15 + H+

8848. b2589_RNA_13_modif_1
   MeT_23S_2498 + amet + b2589_RNA_13 <-> b2589_RNA_13_MeT_23S_2498

8849. b2589_RNA_13_modif_2
   b2589_RNA_13_MeT_23S_2498 -> MeT_23S_2498_inact + S-Adenosyl-L-homocysteine + b2589_RNA_14 + H+

8850. b2589_v1_RNA_13_modif_1
   MeT_23S_2498 + amet + b2589_v1_RNA_13 <-> b2589_v1_RNA_13_MeT_23S_2498

8851. b2589_v1_RNA_13_modif_2
   b2589_v1_RNA_13_MeT_23S_2498 -> MeT_23S_2498_inact + S-Adenosyl-L-homocysteine + b2589_v1_RNA_14 + H+

8852. b3275_RNA_13_modif_1
   MeT_23S_2498 + amet + b3275_RNA_13 <-> b3275_RNA_13_MeT_23S_2498

8853. b3275_RNA_13_modif_2
   b3275_RNA_13_MeT_23S_2498 -> MeT_23S_2498_inact + S-Adenosyl-L-homocysteine + b3275_RNA_14 + H+

8854. b3275_v1_RNA_13_modif_1
   MeT_23S_2498 + amet + b3275_v1_RNA_13 <-> b3275_v1_RNA_13_MeT_23S_2498

8855. b3275_v1_RNA_13_modif_2
   b3275_v1_RNA_13_MeT_23S_2498 -> MeT_23S_2498_inact + S-Adenosyl-L-homocysteine + b3275_v1_RNA_14 + H+

8856. b3758_RNA_13_modif_1
   MeT_23S_2498 + amet + b3758_RNA_13 <-> b3758_RNA_13_MeT_23S_2498

8857. b3758_RNA_13_modif_2
   b3758_RNA_13_MeT_23S_2498 -> MeT_23S_2498_inact + S-Adenosyl-L-homocysteine + b3758_RNA_14 + H+

8858. b3758_v1_RNA_13_modif_1
   MeT_23S_2498 + amet + b3758_v1_RNA_13 <-> b3758_v1_RNA_13_MeT_23S_2498

8859. b3758_v1_RNA_13_modif_2
   b3758_v1_RNA_13_MeT_23S_2498 -> MeT_23S_2498_inact + S-Adenosyl-L-homocysteine + b3758_v1_RNA_14 + H+

8860. b3854_RNA_13_modif_1
   MeT_23S_2498 + amet + b3854_RNA_13 <-> b3854_RNA_13_MeT_23S_2498

8861. b3854_RNA_13_modif_2
   b3854_RNA_13_MeT_23S_2498 -> MeT_23S_2498_inact + S-Adenosyl-L-homocysteine + b3854_RNA_14 + H+

8862. b3970_RNA_13_modif_1
   MeT_23S_2498 + amet + b3970_RNA_13 <-> b3970_RNA_13_MeT_23S_2498

8863. b3970_RNA_13_modif_2
   b3970_RNA_13_MeT_23S_2498 -> MeT_23S_2498_inact + S-Adenosyl-L-homocysteine + b3970_RNA_14 + H+

8864. b3970_v1_RNA_13_modif_1
   MeT_23S_2498 + amet + b3970_v1_RNA_13 <-> b3970_v1_RNA_13_MeT_23S_2498

8865. b3970_v1_RNA_13_modif_2
   b3970_v1_RNA_13_MeT_23S_2498 -> MeT_23S_2498_inact + S-Adenosyl-L-homocysteine + b3970_v1_RNA_14 + H+

8866. b4009_RNA_13_modif_1
   MeT_23S_2498 + amet + b4009_RNA_13 <-> b4009_RNA_13_MeT_23S_2498

8867. b4009_RNA_13_modif_2
   b4009_RNA_13_MeT_23S_2498 -> MeT_23S_2498_inact + S-Adenosyl-L-homocysteine + b4009_RNA_14 + H+

8868. b2589_RNA_12_modif_1
   YmfC_mono + b2589_RNA_12 <-> b2589_RNA_12_YmfC_mono

8869. b2589_RNA_12_modif_2
   b2589_RNA_12_YmfC_mono -> YmfC_mono_inact + b2589_RNA_13

8870. b2589_v1_RNA_12_modif_1
   YmfC_mono + b2589_v1_RNA_12 <-> b2589_v1_RNA_12_YmfC_mono

8871. b2589_v1_RNA_12_modif_2
   b2589_v1_RNA_12_YmfC_mono -> YmfC_mono_inact + b2589_v1_RNA_13

8872. b3275_RNA_12_modif_1
   YmfC_mono + b3275_RNA_12 <-> b3275_RNA_12_YmfC_mono

8873. b3275_RNA_12_modif_2
   b3275_RNA_12_YmfC_mono -> YmfC_mono_inact + b3275_RNA_13

8874. b3275_v1_RNA_12_modif_1
   YmfC_mono + b3275_v1_RNA_12 <-> b3275_v1_RNA_12_YmfC_mono

8875. b3275_v1_RNA_12_modif_2
   b3275_v1_RNA_12_YmfC_mono -> YmfC_mono_inact + b3275_v1_RNA_13

8876. b3758_RNA_12_modif_1
   YmfC_mono + b3758_RNA_12 <-> b3758_RNA_12_YmfC_mono

8877. b3758_RNA_12_modif_2
   b3758_RNA_12_YmfC_mono -> YmfC_mono_inact + b3758_RNA_13

8878. b3758_v1_RNA_12_modif_1
   YmfC_mono + b3758_v1_RNA_12 <-> b3758_v1_RNA_12_YmfC_mono

8879. b3758_v1_RNA_12_modif_2
   b3758_v1_RNA_12_YmfC_mono -> YmfC_mono_inact + b3758_v1_RNA_13

8880. b3854_RNA_12_modif_1
   YmfC_mono + b3854_RNA_12 <-> b3854_RNA_12_YmfC_mono

8881. b3854_RNA_12_modif_2
   b3854_RNA_12_YmfC_mono -> YmfC_mono_inact + b3854_RNA_13

8882. b3970_RNA_12_modif_1
   YmfC_mono + b3970_RNA_12 <-> b3970_RNA_12_YmfC_mono

8883. b3970_RNA_12_modif_2
   b3970_RNA_12_YmfC_mono -> YmfC_mono_inact + b3970_RNA_13

8884. b3970_v1_RNA_12_modif_1
   YmfC_mono + b3970_v1_RNA_12 <-> b3970_v1_RNA_12_YmfC_mono

8885. b3970_v1_RNA_12_modif_2
   b3970_v1_RNA_12_YmfC_mono -> YmfC_mono_inact + b3970_v1_RNA_13

8886. b4009_RNA_12_modif_1
   YmfC_mono + b4009_RNA_12 <-> b4009_RNA_12_YmfC_mono

8887. b4009_RNA_12_modif_2
   b4009_RNA_12_YmfC_mono -> YmfC_mono_inact + b4009_RNA_13

8888. b2183_mRNA_degr1
   Orn_dim + 174 ATP C10H12N5O13P3 + b2183_mRNA_2 + degradosome + 174 H2O <-> 174 ADP C10H12N5O10P2 + b2183_mRNA_2_degr + 174 H+ + 174 Phosphate

8889. b2183_mRNA_degr2
   b2183_mRNA_2_degr + 695 H2O -> Orn_dim_inact + 161 AMP C10H12N5O7P + ATP C10H12N5O13P3 + 179 CMP C9H12N3O8P + degradosome_inact + 189 GMP C10H12N5O8P + 695 H+ + 166 UMP C9H11N2O9P

8890. b2185_mRNA_degr1
   Orn_dim + 71 ATP C10H12N5O13P3 + b2185_mRNA_2 + degradosome + 71 H2O <-> 71 ADP C10H12N5O10P2 + b2185_mRNA_2_degr + 71 H+ + 71 Phosphate

8891. b2185_mRNA_degr2
   b2185_mRNA_2_degr + 284 H2O -> Orn_dim_inact + 84 AMP C10H12N5O7P + ATP C10H12N5O13P3 + 72 CMP C9H12N3O8P + degradosome_inact + 72 GMP C10H12N5O8P + 284 H+ + 56 UMP C9H11N2O9P

8892. b2268_mRNA_degr1
   Orn_dim + 229 ATP C10H12N5O13P3 + b2268_mRNA_2 + degradosome + 229 H2O <-> 229 ADP C10H12N5O10P2 + b2268_mRNA_2_degr + 229 H+ + 229 Phosphate

8893. b2268_mRNA_degr2
   b2268_mRNA_2_degr + 917 H2O -> Orn_dim_inact + 226 AMP C10H12N5O7P + ATP C10H12N5O13P3 + 233 CMP C9H12N3O8P + degradosome_inact + 233 GMP C10H12N5O8P + 917 H+ + 225 UMP C9H11N2O9P

8894. b2317_mRNA_degr1
   Orn_dim + 165 ATP C10H12N5O13P3 + b2317_mRNA_2 + degradosome + 165 H2O <-> 165 ADP C10H12N5O10P2 + b2317_mRNA_2_degr + 165 H+ + 165 Phosphate

8895. b2317_mRNA_degr2
   b2317_mRNA_2_degr + 659 H2O -> Orn_dim_inact + 135 AMP C10H12N5O7P + 154 CMP C9H12N3O8P + degradosome_inact + 169 GMP C10H12N5O8P + 659 H+ + 202 UMP C9H11N2O9P

8896. b2318_mRNA_degr1
   Orn_dim + 203 ATP C10H12N5O13P3 + b2318_mRNA_2 + degradosome + 203 H2O <-> 203 ADP C10H12N5O10P2 + b2318_mRNA_2_degr + 203 H+ + 203 Phosphate

8897. b2318_mRNA_degr2
   b2318_mRNA_2_degr + 811 H2O -> Orn_dim_inact + 188 AMP C10H12N5O7P + 208 CMP C9H12N3O8P + degradosome_inact + 242 GMP C10H12N5O8P + 811 H+ + 174 UMP C9H11N2O9P

8898. b2319_mRNA_degr1
   Orn_dim + 253 ATP C10H12N5O13P3 + b2319_mRNA_2 + degradosome + 253 H2O <-> 253 ADP C10H12N5O10P2 + b2319_mRNA_2_degr + 253 H+ + 253 Phosphate

8899. b2319_mRNA_degr2
   b2319_mRNA_2_degr + 1013 H2O -> Orn_dim_inact + 230 AMP C10H12N5O7P + ATP C10H12N5O13P3 + 249 CMP C9H12N3O8P + degradosome_inact + 308 GMP C10H12N5O8P + 1013 H+ + 226 UMP C9H11N2O9P

8900. b2320_mRNA_degr1
   Orn_dim + 284 ATP C10H12N5O13P3 + b2320_mRNA_2 + degradosome + 284 H2O <-> 284 ADP C10H12N5O10P2 + b2320_mRNA_2_degr + 284 H+ + 284 Phosphate

8901. b2320_mRNA_degr2
   b2320_mRNA_2_degr + 1136 H2O -> Orn_dim_inact + 251 AMP C10H12N5O7P + 268 CMP C9H12N3O8P + degradosome_inact + 334 GMP C10H12N5O8P + GTP C10H12N5O14P3 + 1136 H+ + 283 UMP C9H11N2O9P

8902. b2324_mRNA_degr1
   Orn_dim + 501 ATP C10H12N5O13P3 + b2324_mRNA_2 + degradosome + 501 H2O <-> 501 ADP C10H12N5O10P2 + b2324_mRNA_2_degr + 501 H+ + 501 Phosphate

8903. b2324_mRNA_degr2
   b2324_mRNA_2_degr + 2006 H2O -> Orn_dim_inact + 460 AMP C10H12N5O7P + 480 CMP C9H12N3O8P + degradosome_inact + 580 GMP C10H12N5O8P + GTP C10H12N5O14P3 + 2006 H+ + 486 UMP C9H11N2O9P

8904. b2325_mRNA_degr1
   Orn_dim + 69 ATP C10H12N5O13P3 + b2325_mRNA_2 + degradosome + 69 H2O <-> 69 ADP C10H12N5O10P2 + b2325_mRNA_2_degr + 69 H+ + 69 Phosphate

8905. b2325_mRNA_degr2
   b2325_mRNA_2_degr + 278 H2O -> Orn_dim_inact + 65 AMP C10H12N5O7P + 62 CMP C9H12N3O8P + degradosome_inact + 85 GMP C10H12N5O8P + 278 H+ + 67 UMP C9H11N2O9P

8906. b2326_mRNA_degr1
   Orn_dim + 137 ATP C10H12N5O13P3 + b2326_mRNA_2 + degradosome + 137 H2O <-> 137 ADP C10H12N5O10P2 + b2326_mRNA_2_degr + 137 H+ + 137 Phosphate

8907. b2326_mRNA_degr2
   b2326_mRNA_2_degr + 547 H2O -> Orn_dim_inact + 133 AMP C10H12N5O7P + 127 CMP C9H12N3O8P + degradosome_inact + 149 GMP C10H12N5O8P + 547 H+ + 139 UMP C9H11N2O9P

8908. b2327_mRNA_degr1
   Orn_dim + 202 ATP C10H12N5O13P3 + b2327_mRNA_2 + degradosome + 202 H2O <-> 202 ADP C10H12N5O10P2 + b2327_mRNA_2_degr + 202 H+ + 202 Phosphate

8909. b2327_mRNA_degr2
   b2327_mRNA_2_degr + 808 H2O -> Orn_dim_inact + 156 AMP C10H12N5O7P + 202 CMP C9H12N3O8P + degradosome_inact + 225 GMP C10H12N5O8P + 808 H+ + 226 UMP C9H11N2O9P

8910. b2328_mRNA_degr1
   Orn_dim + 206 ATP C10H12N5O13P3 + b2328_mRNA_2 + degradosome + 206 H2O <-> 206 ADP C10H12N5O10P2 + b2328_mRNA_2_degr + 206 H+ + 206 Phosphate

8911. b2328_mRNA_degr2
   b2328_mRNA_2_degr + 824 H2O -> Orn_dim_inact + 186 AMP C10H12N5O7P + 231 CMP C9H12N3O8P + degradosome_inact + 226 GMP C10H12N5O8P + 824 H+ + 182 UMP C9H11N2O9P

8912. b2329_mRNA_degr1
   Orn_dim + 271 ATP C10H12N5O13P3 + b2329_mRNA_2 + degradosome + 271 H2O <-> 271 ADP C10H12N5O10P2 + b2329_mRNA_2_degr + 271 H+ + 271 Phosphate

8913. b2329_mRNA_degr2
   b2329_mRNA_2_degr + 1085 H2O -> Orn_dim_inact + 247 AMP C10H12N5O7P + 305 CMP C9H12N3O8P + degradosome_inact + 311 GMP C10H12N5O8P + 1085 H+ + 223 UMP C9H11N2O9P

8914. b2330_mRNA_degr1
   Orn_dim + 233 ATP C10H12N5O13P3 + b2330_mRNA_2 + degradosome + 233 H2O <-> 233 ADP C10H12N5O10P2 + b2330_mRNA_2_degr + 233 H+ + 233 Phosphate

8915. b2330_mRNA_degr2
   b2330_mRNA_2_degr + 932 H2O -> Orn_dim_inact + 218 AMP C10H12N5O7P + 239 CMP C9H12N3O8P + degradosome_inact + 250 GMP C10H12N5O8P + GTP C10H12N5O14P3 + 932 H+ + 225 UMP C9H11N2O9P

8916. b2400_mRNA_degr1
   Orn_dim + 354 ATP C10H12N5O13P3 + b2400_mRNA_2 + degradosome + 354 H2O <-> 354 ADP C10H12N5O10P2 + b2400_mRNA_2_degr + 354 H+ + 354 Phosphate

8917. b2400_mRNA_degr2
   b2400_mRNA_2_degr + 1415 H2O -> Orn_dim_inact + 348 AMP C10H12N5O7P + ATP C10H12N5O13P3 + 354 CMP C9H12N3O8P + degradosome_inact + 390 GMP C10H12N5O8P + 1415 H+ + 323 UMP C9H11N2O9P

8918. b2514_mRNA_degr1
   Orn_dim + 318 ATP C10H12N5O13P3 + b2514_mRNA_2 + degradosome + 318 H2O <-> 318 ADP C10H12N5O10P2 + b2514_mRNA_2_degr + 318 H+ + 318 Phosphate

8919. b2514_mRNA_degr2
   b2514_mRNA_2_degr + 1274 H2O -> Orn_dim_inact + 282 AMP C10H12N5O7P + 313 CMP C9H12N3O8P + degradosome_inact + 384 GMP C10H12N5O8P + GTP C10H12N5O14P3 + 1274 H+ + 295 UMP C9H11N2O9P

8920. b2528_mRNA_degr1
   Orn_dim + 81 ATP C10H12N5O13P3 + b2528_mRNA_2 + degradosome + 81 H2O <-> 81 ADP C10H12N5O10P2 + b2528_mRNA_2_degr + 81 H+ + 81 Phosphate

8921. b2528_mRNA_degr2
   b2528_mRNA_2_degr + 323 H2O -> Orn_dim_inact + 83 AMP C10H12N5O7P + 68 CMP C9H12N3O8P + degradosome_inact + 99 GMP C10H12N5O8P + 323 H+ + 74 UMP C9H11N2O9P

8922. b2529_mRNA_degr1
   Orn_dim + 96 ATP C10H12N5O13P3 + b2529_mRNA_2 + degradosome + 96 H2O <-> 96 ADP C10H12N5O10P2 + b2529_mRNA_2_degr + 96 H+ + 96 Phosphate

8923. b2529_mRNA_degr2
   b2529_mRNA_2_degr + 386 H2O -> Orn_dim_inact + 114 AMP C10H12N5O7P + 89 CMP C9H12N3O8P + degradosome_inact + 105 GMP C10H12N5O8P + 386 H+ + 79 UMP C9H11N2O9P

8924. b2530_mRNA_degr1
   Orn_dim + 303 ATP C10H12N5O13P3 + b2530_mRNA_2 + degradosome + 303 H2O <-> 303 ADP C10H12N5O10P2 + b2530_mRNA_2_degr + 303 H+ + 303 Phosphate

8925. b2530_mRNA_degr2
   b2530_mRNA_2_degr + 1214 H2O -> Orn_dim_inact + 298 AMP C10H12N5O7P + 322 CMP C9H12N3O8P + degradosome_inact + 326 GMP C10H12N5O8P + 1214 H+ + 269 UMP C9H11N2O9P

8926. b2531_mRNA_degr1
   Orn_dim + 122 ATP C10H12N5O13P3 + b2531_mRNA_2 + degradosome + 122 H2O <-> 122 ADP C10H12N5O10P2 + b2531_mRNA_2_degr + 122 H+ + 122 Phosphate

8927. b2531_mRNA_degr2
   b2531_mRNA_2_degr + 488 H2O -> Orn_dim_inact + 109 AMP C10H12N5O7P + ATP C10H12N5O13P3 + 127 CMP C9H12N3O8P + degradosome_inact + 135 GMP C10H12N5O8P + 488 H+ + 117 UMP C9H11N2O9P

8928. b2559_mRNA_degr1
   Orn_dim + 134 ATP C10H12N5O13P3 + b2559_mRNA_2 + degradosome + 134 H2O <-> 134 ADP C10H12N5O10P2 + b2559_mRNA_2_degr + 134 H+ + 134 Phosphate

8929. b2559_mRNA_degr2
   b2559_mRNA_2_degr + 536 H2O -> Orn_dim_inact + 121 AMP C10H12N5O7P + 126 CMP C9H12N3O8P + degradosome_inact + 165 GMP C10H12N5O8P + 536 H+ + 125 UMP C9H11N2O9P

8930. b2560_mRNA_degr1
   Orn_dim + 159 ATP C10H12N5O13P3 + b2560_mRNA_2 + degradosome + 159 H2O <-> 159 ADP C10H12N5O10P2 + b2560_mRNA_2_degr + 159 H+ + 159 Phosphate

8931. b2560_mRNA_degr2
   b2560_mRNA_2_degr + 635 H2O -> Orn_dim_inact + 126 AMP C10H12N5O7P + 155 CMP C9H12N3O8P + degradosome_inact + 177 GMP C10H12N5O8P + 635 H+ + 177 UMP C9H11N2O9P + UTP C9H11N2O15P3

8932. b2563_mRNA_degr1
   Orn_dim + 95 ATP C10H12N5O13P3 + b2563_mRNA_2 + degradosome + 95 H2O <-> 95 ADP C10H12N5O10P2 + b2563_mRNA_2_degr + 95 H+ + 95 Phosphate

8933. b2563_mRNA_degr2
   b2563_mRNA_2_degr + 379 H2O -> Orn_dim_inact + 97 AMP C10H12N5O7P + 82 CMP C9H12N3O8P + degradosome_inact + 114 GMP C10H12N5O8P + 379 H+ + 87 UMP C9H11N2O9P

8934. b2564_mRNA_degr1
   Orn_dim + 183 ATP C10H12N5O13P3 + b2564_mRNA_2 + degradosome + 183 H2O <-> 183 ADP C10H12N5O10P2 + b2564_mRNA_2_degr + 183 H+ + 183 Phosphate

8935. b2564_mRNA_degr2
   b2564_mRNA_2_degr + 731 H2O -> Orn_dim_inact + 172 AMP C10H12N5O7P + ATP C10H12N5O13P3 + 192 CMP C9H12N3O8P + degradosome_inact + 221 GMP C10H12N5O8P + 731 H+ + 146 UMP C9H11N2O9P

8936. b2565_mRNA_degr1
   Orn_dim + 182 ATP C10H12N5O13P3 + b2565_mRNA_2 + degradosome + 182 H2O <-> 182 ADP C10H12N5O10P2 + b2565_mRNA_2_degr + 182 H+ + 182 Phosphate

8937. b2565_mRNA_degr2
   b2565_mRNA_2_degr + 728 H2O -> Orn_dim_inact + 165 AMP C10H12N5O7P + 195 CMP C9H12N3O8P + degradosome_inact + 199 GMP C10H12N5O8P + 728 H+ + 170 UMP C9H11N2O9P

8938. b2566_mRNA_degr1
   Orn_dim + 225 ATP C10H12N5O13P3 + b2566_mRNA_2 + degradosome + 225 H2O <-> 225 ADP C10H12N5O10P2 + b2566_mRNA_2_degr + 225 H+ + 225 Phosphate

8939. b2566_mRNA_degr2
   b2566_mRNA_2_degr + 901 H2O -> Orn_dim_inact + 236 AMP C10H12N5O7P + 229 CMP C9H12N3O8P + degradosome_inact + 244 GMP C10H12N5O8P + 901 H+ + 193 UMP C9H11N2O9P

8940. b2567_mRNA_degr1
   Orn_dim + 170 ATP C10H12N5O13P3 + b2567_mRNA_2 + degradosome + 170 H2O <-> 170 ADP C10H12N5O10P2 + b2567_mRNA_2_degr + 170 H+ + 170 Phosphate

8941. b2567_mRNA_degr2
   b2567_mRNA_2_degr + 680 H2O -> Orn_dim_inact + 174 AMP C10H12N5O7P + ATP C10H12N5O13P3 + 161 CMP C9H12N3O8P + degradosome_inact + 184 GMP C10H12N5O8P + 680 H+ + 161 UMP C9H11N2O9P

8942. b2570_mRNA_degr1
   Orn_dim + 119 ATP C10H12N5O13P3 + b2570_mRNA_2 + degradosome + 119 H2O <-> 119 ADP C10H12N5O10P2 + b2570_mRNA_2_degr + 119 H+ + 119 Phosphate

8943. b2570_mRNA_degr2
   b2570_mRNA_2_degr + 475 H2O -> Orn_dim_inact + 90 AMP C10H12N5O7P + 122 CMP C9H12N3O8P + degradosome_inact + 140 GMP C10H12N5O8P + 475 H+ + 124 UMP C9H11N2O9P

8944. b2571_mRNA_degr1
   Orn_dim + 239 ATP C10H12N5O13P3 + b2571_mRNA_2 + degradosome + 239 H2O <-> 239 ADP C10H12N5O10P2 + b2571_mRNA_2_degr + 239 H+ + 239 Phosphate

8945. b2571_mRNA_degr2
   b2571_mRNA_2_degr + 955 H2O -> Orn_dim_inact + 227 AMP C10H12N5O7P + 249 CMP C9H12N3O8P + degradosome_inact + 237 GMP C10H12N5O8P + 955 H+ + 243 UMP C9H11N2O9P

8946. b2572_mRNA_degr1
   Orn_dim + 162 ATP C10H12N5O13P3 + b2572_mRNA_2 + degradosome + 162 H2O <-> 162 ADP C10H12N5O10P2 + b2572_mRNA_2_degr + 162 H+ + 162 Phosphate

8947. b2572_mRNA_degr2
   b2572_mRNA_2_degr + 650 H2O -> Orn_dim_inact + 183 AMP C10H12N5O7P + 173 CMP C9H12N3O8P + degradosome_inact + 167 GMP C10H12N5O8P + 650 H+ + 128 UMP C9H11N2O9P

8948. b2573_mRNA_degr1
   Orn_dim + 144 ATP C10H12N5O13P3 + b2573_mRNA_2 + degradosome + 144 H2O <-> 144 ADP C10H12N5O10P2 + b2573_mRNA_2_degr + 144 H+ + 144 Phosphate

8949. b2573_mRNA_degr2
   b2573_mRNA_2_degr + 575 H2O -> Orn_dim_inact + 145 AMP C10H12N5O7P + ATP C10H12N5O13P3 + 118 CMP C9H12N3O8P + degradosome_inact + 163 GMP C10H12N5O8P + 575 H+ + 149 UMP C9H11N2O9P

8950. b2593_mRNA_degr1
   Orn_dim + 182 ATP C10H12N5O13P3 + b2593_mRNA_2 + degradosome + 182 H2O <-> 182 ADP C10H12N5O10P2 + b2593_mRNA_2_degr + 182 H+ + 182 Phosphate

8951. b2593_mRNA_degr2
   b2593_mRNA_2_degr + 727 H2O -> Orn_dim_inact + 148 AMP C10H12N5O7P + 181 CMP C9H12N3O8P + degradosome_inact + 219 GMP C10H12N5O8P + 727 H+ + 180 UMP C9H11N2O9P

8952. b2594_mRNA_degr1
   Orn_dim + 245 ATP C10H12N5O13P3 + b2594_mRNA_2 + degradosome + 245 H2O <-> 245 ADP C10H12N5O10P2 + b2594_mRNA_2_degr + 245 H+ + 245 Phosphate

8953. b2594_mRNA_degr2
   b2594_mRNA_2_degr + 980 H2O -> Orn_dim_inact + 241 AMP C10H12N5O7P + ATP C10H12N5O13P3 + 247 CMP C9H12N3O8P + degradosome_inact + 271 GMP C10H12N5O8P + 980 H+ + 221 UMP C9H11N2O9P

8954. b2606_mRNA_degr1
   Orn_dim + 87 ATP C10H12N5O13P3 + b2606_mRNA_2 + degradosome + 87 H2O <-> 87 ADP C10H12N5O10P2 + b2606_mRNA_2_degr + 87 H+ + 87 Phosphate

8955. b2606_mRNA_degr2
   b2606_mRNA_2_degr + 347 H2O -> Orn_dim_inact + 88 AMP C10H12N5O7P + 78 CMP C9H12N3O8P + degradosome_inact + 90 GMP C10H12N5O8P + 347 H+ + 92 UMP C9H11N2O9P

8956. b2607_mRNA_degr1
   Orn_dim + 192 ATP C10H12N5O13P3 + b2607_mRNA_2 + degradosome + 192 H2O <-> 192 ADP C10H12N5O10P2 + b2607_mRNA_2_degr + 192 H+ + 192 Phosphate

8957. b2607_mRNA_degr2
   b2607_mRNA_2_degr + 767 H2O -> Orn_dim_inact + 192 AMP C10H12N5O7P + 179 CMP C9H12N3O8P + degradosome_inact + 231 GMP C10H12N5O8P + 767 H+ + 166 UMP C9H11N2O9P

8958. b2608_mRNA_degr1
   Orn_dim + 137 ATP C10H12N5O13P3 + b2608_mRNA_2 + degradosome + 137 H2O <-> 137 ADP C10H12N5O10P2 + b2608_mRNA_2_degr + 137 H+ + 137 Phosphate

8959. b2608_mRNA_degr2
   b2608_mRNA_2_degr + 548 H2O -> Orn_dim_inact + 145 AMP C10H12N5O7P + 121 CMP C9H12N3O8P + degradosome_inact + 148 GMP C10H12N5O8P + 548 H+ + 135 UMP C9H11N2O9P

8960. b2609_mRNA_degr1
   Orn_dim + 62 ATP C10H12N5O13P3 + b2609_mRNA_2 + degradosome + 62 H2O <-> 62 ADP C10H12N5O10P2 + b2609_mRNA_2_degr + 62 H+ + 62 Phosphate

8961. b2609_mRNA_degr2
   b2609_mRNA_2_degr + 248 H2O -> Orn_dim_inact + 61 AMP C10H12N5O7P + ATP C10H12N5O13P3 + 64 CMP C9H12N3O8P + degradosome_inact + 64 GMP C10H12N5O8P + 248 H+ + 59 UMP C9H11N2O9P

8962. b2614_mRNA_degr1
   Orn_dim + 148 ATP C10H12N5O13P3 + b2614_mRNA_2 + degradosome + 148 H2O <-> 148 ADP C10H12N5O10P2 + b2614_mRNA_2_degr + 148 H+ + 148 Phosphate

8963. b2614_mRNA_degr2
   b2614_mRNA_2_degr + 593 H2O -> Orn_dim_inact + 165 AMP C10H12N5O7P + ATP C10H12N5O13P3 + 121 CMP C9H12N3O8P + degradosome_inact + 178 GMP C10H12N5O8P + 593 H+ + 129 UMP C9H11N2O9P

8964. b2697_mRNA_degr1
   Orn_dim + 657 ATP C10H12N5O13P3 + b2697_mRNA_2 + degradosome + 657 H2O <-> 657 ADP C10H12N5O10P2 + b2697_mRNA_2_degr + 657 H+ + 657 Phosphate

8965. b2697_mRNA_degr2
   b2697_mRNA_2_degr + 2630 H2O -> Orn_dim_inact + 626 AMP C10H12N5O7P + ATP C10H12N5O13P3 + 637 CMP C9H12N3O8P + degradosome_inact + 774 GMP C10H12N5O8P + 2630 H+ + 593 UMP C9H11N2O9P

8966. b2741_mRNA_degr1
   Orn_dim + 248 ATP C10H12N5O13P3 + b2741_mRNA_2 + degradosome + 248 H2O <-> 248 ADP C10H12N5O10P2 + b2741_mRNA_2_degr + 248 H+ + 248 Phosphate

8967. b2741_mRNA_degr2
   b2741_mRNA_2_degr + 992 H2O -> Orn_dim_inact + 253 AMP C10H12N5O7P + ATP C10H12N5O13P3 + 225 CMP C9H12N3O8P + degradosome_inact + 292 GMP C10H12N5O8P + 992 H+ + 222 UMP C9H11N2O9P

8968. b2742_mRNA_degr1
   Orn_dim + 285 ATP C10H12N5O13P3 + b2742_mRNA_2 + degradosome + 285 H2O <-> 285 ADP C10H12N5O10P2 + b2742_mRNA_2_degr + 285 H+ + 285 Phosphate

8969. b2742_mRNA_degr2
   b2742_mRNA_2_degr + 1139 H2O -> Orn_dim_inact + 312 AMP C10H12N5O7P + ATP C10H12N5O13P3 + 308 CMP C9H12N3O8P + degradosome_inact + 290 GMP C10H12N5O8P + 1139 H+ + 229 UMP C9H11N2O9P

8970. b2745_mRNA_degr1
   Orn_dim + 262 ATP C10H12N5O13P3 + b2745_mRNA_2 + degradosome + 262 H2O <-> 262 ADP C10H12N5O10P2 + b2745_mRNA_2_degr + 262 H+ + 262 Phosphate

8971. b2745_mRNA_degr2
   b2745_mRNA_2_degr + 1049 H2O -> Orn_dim_inact + 261 AMP C10H12N5O7P + ATP C10H12N5O13P3 + 238 CMP C9H12N3O8P + degradosome_inact + 310 GMP C10H12N5O8P + 1049 H+ + 240 UMP C9H11N2O9P

8972. b2779_mRNA_degr1
   Orn_dim + 324 ATP C10H12N5O13P3 + b2779_mRNA_2 + degradosome + 324 H2O <-> 324 ADP C10H12N5O10P2 + b2779_mRNA_2_degr + 324 H+ + 324 Phosphate

8973. b2779_mRNA_degr2
   b2779_mRNA_2_degr + 1298 H2O -> Orn_dim_inact + 354 AMP C10H12N5O7P + 320 CMP C9H12N3O8P + degradosome_inact + 334 GMP C10H12N5O8P + 1298 H+ + 291 UMP C9H11N2O9P

8974. b2780_mRNA_degr1
   Orn_dim + 409 ATP C10H12N5O13P3 + b2780_mRNA_2 + degradosome + 409 H2O <-> 409 ADP C10H12N5O10P2 + b2780_mRNA_2_degr + 409 H+ + 409 Phosphate

8975. b2780_mRNA_degr2
   b2780_mRNA_2_degr + 1637 H2O -> Orn_dim_inact + 397 AMP C10H12N5O7P + ATP C10H12N5O13P3 + 406 CMP C9H12N3O8P + degradosome_inact + 444 GMP C10H12N5O8P + 1637 H+ + 390 UMP C9H11N2O9P

8976. b2785_mRNA_degr1
   Orn_dim + 325 ATP C10H12N5O13P3 + b2785_mRNA_2 + degradosome + 325 H2O <-> 325 ADP C10H12N5O10P2 + b2785_mRNA_2_degr + 325 H+ + 325 Phosphate

8977. b2785_mRNA_degr2
   b2785_mRNA_2_degr + 1301 H2O -> Orn_dim_inact + 330 AMP C10H12N5O7P + ATP C10H12N5O13P3 + 321 CMP C9H12N3O8P + degradosome_inact + 349 GMP C10H12N5O8P + 1301 H+ + 301 UMP C9H11N2O9P

8978. b2790_mRNA_degr1
   Orn_dim + 112 ATP C10H12N5O13P3 + b2790_mRNA_2 + degradosome + 112 H2O <-> 112 ADP C10H12N5O10P2 + b2790_mRNA_2_degr + 112 H+ + 112 Phosphate

8979. b2790_mRNA_degr2
   b2790_mRNA_2_degr + 449 H2O -> Orn_dim_inact + 107 AMP C10H12N5O7P + 100 CMP C9H12N3O8P + degradosome_inact + 137 GMP C10H12N5O8P + 449 H+ + 106 UMP C9H11N2O9P

8980. b2791_mRNA_degr1
   Orn_dim + 195 ATP C10H12N5O13P3 + b2791_mRNA_2 + degradosome + 195 H2O <-> 195 ADP C10H12N5O10P2 + b2791_mRNA_2_degr + 195 H+ + 195 Phosphate

8981. b2791_mRNA_degr2
   b2791_mRNA_2_degr + 781 H2O -> Orn_dim_inact + 184 AMP C10H12N5O7P + 196 CMP C9H12N3O8P + degradosome_inact + 227 GMP C10H12N5O8P + 781 H+ + 175 UMP C9H11N2O9P

8982. b2792_mRNA_degr1
   Orn_dim + 82 ATP C10H12N5O13P3 + b2792_mRNA_2 + degradosome + 82 H2O <-> 82 ADP C10H12N5O10P2 + b2792_mRNA_2_degr + 82 H+ + 82 Phosphate

8983. b2792_mRNA_degr2
   b2792_mRNA_2_degr + 329 H2O -> Orn_dim_inact + 77 AMP C10H12N5O7P + ATP C10H12N5O13P3 + 87 CMP C9H12N3O8P + degradosome_inact + 86 GMP C10H12N5O8P + 329 H+ + 79 UMP C9H11N2O9P

8984. b2794_mRNA_degr1
   Orn_dim + 212 ATP C10H12N5O13P3 + b2794_mRNA_2 + degradosome + 212 H2O <-> 212 ADP C10H12N5O10P2 + b2794_mRNA_2_degr + 212 H+ + 212 Phosphate

8985. b2794_mRNA_degr2
   b2794_mRNA_2_degr + 848 H2O -> Orn_dim_inact + 219 AMP C10H12N5O7P + ATP C10H12N5O13P3 + 208 CMP C9H12N3O8P + degradosome_inact + 207 GMP C10H12N5O8P + 848 H+ + 214 UMP C9H11N2O9P

8986. b2890_mRNA_degr1
   Orn_dim + 379 ATP C10H12N5O13P3 + b2890_mRNA_2 + degradosome + 379 H2O <-> 379 ADP C10H12N5O10P2 + b2890_mRNA_2_degr + 379 H+ + 379 Phosphate

8987. b2890_mRNA_degr2
   b2890_mRNA_2_degr + 1517 H2O -> Orn_dim_inact + 376 AMP C10H12N5O7P + 402 CMP C9H12N3O8P + degradosome_inact + 404 GMP C10H12N5O8P + 1517 H+ + 336 UMP C9H11N2O9P

8988. b2891_mRNA_degr1
   Orn_dim + 274 ATP C10H12N5O13P3 + b2891_mRNA_2 + degradosome + 274 H2O <-> 274 ADP C10H12N5O10P2 + b2891_mRNA_2_degr + 274 H+ + 274 Phosphate

8989. b2891_mRNA_degr2
   b2891_mRNA_2_degr + 1098 H2O -> Orn_dim_inact + 286 AMP C10H12N5O7P + ATP C10H12N5O13P3 + 274 CMP C9H12N3O8P + degradosome_inact + 314 GMP C10H12N5O8P + 1098 H+ + 224 UMP C9H11N2O9P

8990. b2892_mRNA_degr1
   Orn_dim + 433 ATP C10H12N5O13P3 + b2892_mRNA_2 + degradosome + 433 H2O <-> 433 ADP C10H12N5O10P2 + b2892_mRNA_2_degr + 433 H+ + 433 Phosphate

8991. b2892_mRNA_degr2
   b2892_mRNA_2_degr + 1733 H2O -> Orn_dim_inact + 364 AMP C10H12N5O7P + 449 CMP C9H12N3O8P + degradosome_inact + 533 GMP C10H12N5O8P + 1733 H+ + 388 UMP C9H11N2O9P

8992. b2893_mRNA_degr1
   Orn_dim + 177 ATP C10H12N5O13P3 + b2893_mRNA_2 + degradosome + 177 H2O <-> 177 ADP C10H12N5O10P2 + b2893_mRNA_2_degr + 177 H+ + 177 Phosphate

8993. b2893_mRNA_degr2
   b2893_mRNA_2_degr + 710 H2O -> Orn_dim_inact + 202 AMP C10H12N5O7P + ATP C10H12N5O13P3 + 156 CMP C9H12N3O8P + degradosome_inact + 188 GMP C10H12N5O8P + 710 H+ + 164 UMP C9H11N2O9P

8994. b2946_mRNA_degr1
   Orn_dim + 183 ATP C10H12N5O13P3 + b2946_mRNA_2 + degradosome + 183 H2O <-> 183 ADP C10H12N5O10P2 + b2946_mRNA_2_degr + 183 H+ + 183 Phosphate

8995. b2946_mRNA_degr2
   b2946_mRNA_2_degr + 731 H2O -> Orn_dim_inact + 175 AMP C10H12N5O7P + ATP C10H12N5O13P3 + 188 CMP C9H12N3O8P + degradosome_inact + 201 GMP C10H12N5O8P + 731 H+ + 167 UMP C9H11N2O9P

8996. b2947_mRNA_degr1
   Orn_dim + 237 ATP C10H12N5O13P3 + b2947_mRNA_2 + degradosome + 237 H2O <-> 237 ADP C10H12N5O10P2 + b2947_mRNA_2_degr + 237 H+ + 237 Phosphate

8997. b2947_mRNA_degr2
   b2947_mRNA_2_degr + 950 H2O -> Orn_dim_inact + 238 AMP C10H12N5O7P + 239 CMP C9H12N3O8P + degradosome_inact + 269 GMP C10H12N5O8P + 950 H+ + 205 UMP C9H11N2O9P

8998. b2959_mRNA_degr1
   Orn_dim + 81 ATP C10H12N5O13P3 + b2959_mRNA_2 + degradosome + 81 H2O <-> 81 ADP C10H12N5O10P2 + b2959_mRNA_2_degr + 81 H+ + 81 Phosphate

8999. b2959_mRNA_degr2
   b2959_mRNA_2_degr + 325 H2O -> Orn_dim_inact + 95 AMP C10H12N5O7P + 65 CMP C9H12N3O8P + degradosome_inact + 94 GMP C10H12N5O8P + 325 H+ + 72 UMP C9H11N2O9P

9000. b2960_mRNA_degr1
   Orn_dim + 180 ATP C10H12N5O13P3 + b2960_mRNA_2 + degradosome + 180 H2O <-> 180 ADP C10H12N5O10P2 + b2960_mRNA_2_degr + 180 H+ + 180 Phosphate

9001. b2960_mRNA_degr2
   b2960_mRNA_2_degr + 719 H2O -> Orn_dim_inact + 166 AMP C10H12N5O7P + ATP C10H12N5O13P3 + 166 CMP C9H12N3O8P + degradosome_inact + 213 GMP C10H12N5O8P + 719 H+ + 174 UMP C9H11N2O9P

9002. b3065_mRNA_degr1
   Orn_dim + 54 ATP C10H12N5O13P3 + b3065_mRNA_2 + degradosome + 54 H2O <-> 54 ADP C10H12N5O10P2 + b3065_mRNA_2_degr + 54 H+ + 54 Phosphate

9003. b3065_mRNA_degr2
   b3065_mRNA_2_degr + 215 H2O -> Orn_dim_inact + 58 AMP C10H12N5O7P + ATP C10H12N5O13P3 + 55 CMP C9H12N3O8P + degradosome_inact + 57 GMP C10H12N5O8P + 215 H+ + 45 UMP C9H11N2O9P

9004. b3066_mRNA_degr1
   Orn_dim + 436 ATP C10H12N5O13P3 + b3066_mRNA_2 + degradosome + 436 H2O <-> 436 ADP C10H12N5O10P2 + b3066_mRNA_2_degr + 436 H+ + 436 Phosphate

9005. b3066_mRNA_degr2
   b3066_mRNA_2_degr + 1745 H2O -> Orn_dim_inact + 439 AMP C10H12N5O7P + 449 CMP C9H12N3O8P + degradosome_inact + 464 GMP C10H12N5O8P + 1745 H+ + 394 UMP C9H11N2O9P

9006. b3067_mRNA_degr1
   Orn_dim + 460 ATP C10H12N5O13P3 + b3067_mRNA_2 + degradosome + 460 H2O <-> 460 ADP C10H12N5O10P2 + b3067_mRNA_2_degr + 460 H+ + 460 Phosphate

9007. b3067_mRNA_degr2
   b3067_mRNA_2_degr + 1841 H2O -> Orn_dim_inact + 501 AMP C10H12N5O7P + ATP C10H12N5O13P3 + 477 CMP C9H12N3O8P + degradosome_inact + 499 GMP C10H12N5O8P + 1841 H+ + 364 UMP C9H11N2O9P

9008. b3124_mRNA_degr1
   Orn_dim + 306 ATP C10H12N5O13P3 + b3124_mRNA_2 + degradosome + 306 H2O <-> 306 ADP C10H12N5O10P2 + b3124_mRNA_2_degr + 306 H+ + 306 Phosphate

9009. b3124_mRNA_degr2
   b3124_mRNA_2_degr + 1226 H2O -> Orn_dim_inact + 294 AMP C10H12N5O7P + 275 CMP C9H12N3O8P + degradosome_inact + 386 GMP C10H12N5O8P + 1226 H+ + 272 UMP C9H11N2O9P

9010. b3125_mRNA_degr1
   Orn_dim + 222 ATP C10H12N5O13P3 + b3125_mRNA_2 + degradosome + 222 H2O <-> 222 ADP C10H12N5O10P2 + b3125_mRNA_2_degr + 222 H+ + 222 Phosphate

9011. b3125_mRNA_degr2
   b3125_mRNA_2_degr + 890 H2O -> Orn_dim_inact + 224 AMP C10H12N5O7P + 198 CMP C9H12N3O8P + degradosome_inact + 273 GMP C10H12N5O8P + 890 H+ + 196 UMP C9H11N2O9P

9012. b3126_mRNA_degr1
   Orn_dim + 192 ATP C10H12N5O13P3 + b3126_mRNA_2 + degradosome + 192 H2O <-> 192 ADP C10H12N5O10P2 + b3126_mRNA_2_degr + 192 H+ + 192 Phosphate

9013. b3126_mRNA_degr2
   b3126_mRNA_2_degr + 770 H2O -> Orn_dim_inact + 183 AMP C10H12N5O7P + 206 CMP C9H12N3O8P + degradosome_inact + 202 GMP C10H12N5O8P + 770 H+ + 180 UMP C9H11N2O9P

9014. b3127_mRNA_degr1
   Orn_dim + 333 ATP C10H12N5O13P3 + b3127_mRNA_2 + degradosome + 333 H2O <-> 333 ADP C10H12N5O10P2 + b3127_mRNA_2_degr + 333 H+ + 333 Phosphate

9015. b3127_mRNA_degr2
   b3127_mRNA_2_degr + 1334 H2O -> Orn_dim_inact + 264 AMP C10H12N5O7P + ATP C10H12N5O13P3 + 333 CMP C9H12N3O8P + degradosome_inact + 352 GMP C10H12N5O8P + 1334 H+ + 385 UMP C9H11N2O9P

9016. b3164_mRNA_degr1
   Orn_dim + 551 ATP C10H12N5O13P3 + b3164_mRNA_2 + degradosome + 551 H2O <-> 551 ADP C10H12N5O10P2 + b3164_mRNA_2_degr + 551 H+ + 551 Phosphate

9017. b3164_mRNA_degr2
   b3164_mRNA_2_degr + 2204 H2O -> Orn_dim_inact + 531 AMP C10H12N5O7P + 559 CMP C9H12N3O8P + degradosome_inact + 625 GMP C10H12N5O8P + 2204 H+ + 490 UMP C9H11N2O9P

9018. b3165_mRNA_degr1
   Orn_dim + 67 ATP C10H12N5O13P3 + b3165_mRNA_2 + degradosome + 67 H2O <-> 67 ADP C10H12N5O10P2 + b3165_mRNA_2_degr + 67 H+ + 67 Phosphate

9019. b3165_mRNA_degr2
   b3165_mRNA_2_degr + 269 H2O -> Orn_dim_inact + 71 AMP C10H12N5O7P + 76 CMP C9H12N3O8P + degradosome_inact + 64 GMP C10H12N5O8P + 269 H+ + 59 UMP C9H11N2O9P

9020. b3166_mRNA_degr1
   Orn_dim + 236 ATP C10H12N5O13P3 + b3166_mRNA_2 + degradosome + 236 H2O <-> 236 ADP C10H12N5O10P2 + b3166_mRNA_2_degr + 236 H+ + 236 Phosphate

9021. b3166_mRNA_degr2
   b3166_mRNA_2_degr + 943 H2O -> Orn_dim_inact + 220 AMP C10H12N5O7P + 231 CMP C9H12N3O8P + degradosome_inact + 265 GMP C10H12N5O8P + 943 H+ + 228 UMP C9H11N2O9P

9022. b3167_mRNA_degr1
   Orn_dim + 100 ATP C10H12N5O13P3 + b3167_mRNA_2 + degradosome + 100 H2O <-> 100 ADP C10H12N5O10P2 + b3167_mRNA_2_degr + 100 H+ + 100 Phosphate

9023. b3167_mRNA_degr2
   b3167_mRNA_2_degr + 401 H2O -> Orn_dim_inact + 107 AMP C10H12N5O7P + 100 CMP C9H12N3O8P + degradosome_inact + 113 GMP C10H12N5O8P + 401 H+ + 82 UMP C9H11N2O9P

9024. b3168_mRNA_degr1
   Orn_dim + 668 ATP C10H12N5O13P3 + b3168_mRNA_2 + degradosome + 668 H2O <-> 668 ADP C10H12N5O10P2 + b3168_mRNA_2_degr + 668 H+ + 668 Phosphate

9025. b3168_mRNA_degr2
   b3168_mRNA_2_degr + 2672 H2O -> Orn_dim_inact + 730 AMP C10H12N5O7P + 647 CMP C9H12N3O8P + degradosome_inact + 781 GMP C10H12N5O8P + 2672 H+ + 515 UMP C9H11N2O9P

9026. b3169_mRNA_degr1
   Orn_dim + 372 ATP C10H12N5O13P3 + b3169_mRNA_2 + degradosome + 372 H2O <-> 372 ADP C10H12N5O10P2 + b3169_mRNA_2_degr + 372 H+ + 372 Phosphate

9027. b3169_mRNA_degr2
   b3169_mRNA_2_degr + 1487 H2O -> Orn_dim_inact + 387 AMP C10H12N5O7P + 352 CMP C9H12N3O8P + degradosome_inact + 433 GMP C10H12N5O8P + 1487 H+ + 316 UMP C9H11N2O9P

9028. b3170_mRNA_degr1
   Orn_dim + 113 ATP C10H12N5O13P3 + b3170_mRNA_2 + degradosome + 113 H2O <-> 113 ADP C10H12N5O10P2 + b3170_mRNA_2_degr + 113 H+ + 113 Phosphate

9029. b3170_mRNA_degr2
   b3170_mRNA_2_degr + 452 H2O -> Orn_dim_inact + 114 AMP C10H12N5O7P + 101 CMP C9H12N3O8P + degradosome_inact + 119 GMP C10H12N5O8P + 452 H+ + 119 UMP C9H11N2O9P

9030. b3178_mRNA_degr1
   Orn_dim + 483 ATP C10H12N5O13P3 + b3178_mRNA_2 + degradosome + 483 H2O <-> 483 ADP C10H12N5O10P2 + b3178_mRNA_2_degr + 483 H+ + 483 Phosphate

9031. b3178_mRNA_degr2
   b3178_mRNA_2_degr + 1934 H2O -> Orn_dim_inact + 462 AMP C10H12N5O7P + 476 CMP C9H12N3O8P + degradosome_inact + 561 GMP C10H12N5O8P + 1934 H+ + 436 UMP C9H11N2O9P

9032. b3179_mRNA_degr1
   Orn_dim + 157 ATP C10H12N5O13P3 + b3179_mRNA_2 + degradosome + 157 H2O <-> 157 ADP C10H12N5O10P2 + b3179_mRNA_2_degr + 157 H+ + 157 Phosphate

9033. b3179_mRNA_degr2
   b3179_mRNA_2_degr + 629 H2O -> Orn_dim_inact + 150 AMP C10H12N5O7P + ATP C10H12N5O13P3 + 137 CMP C9H12N3O8P + degradosome_inact + 181 GMP C10H12N5O8P + 629 H+ + 161 UMP C9H11N2O9P

9034. b3181_mRNA_degr1
   Orn_dim + 119 ATP C10H12N5O13P3 + b3181_mRNA_2 + degradosome + 119 H2O <-> 119 ADP C10H12N5O10P2 + b3181_mRNA_2_degr + 119 H+ + 119 Phosphate

9035. b3181_mRNA_degr2
   b3181_mRNA_2_degr + 476 H2O -> Orn_dim_inact + 135 AMP C10H12N5O7P + ATP C10H12N5O13P3 + 104 CMP C9H12N3O8P + degradosome_inact + 127 GMP C10H12N5O8P + 476 H+ + 110 UMP C9H11N2O9P

9036. b3185_mRNA_degr1
   Orn_dim + 64 ATP C10H12N5O13P3 + b3185_mRNA_2 + degradosome + 64 H2O <-> 64 ADP C10H12N5O10P2 + b3185_mRNA_2_degr + 64 H+ + 64 Phosphate

9037. b3185_mRNA_degr2
   b3185_mRNA_2_degr + 257 H2O -> Orn_dim_inact + 72 AMP C10H12N5O7P + 60 CMP C9H12N3O8P + degradosome_inact + 69 GMP C10H12N5O8P + 257 H+ + 57 UMP C9H11N2O9P

9038. b3186_mRNA_degr1
   Orn_dim + 78 ATP C10H12N5O13P3 + b3186_mRNA_2 + degradosome + 78 H2O <-> 78 ADP C10H12N5O10P2 + b3186_mRNA_2_degr + 78 H+ + 78 Phosphate

9039. b3186_mRNA_degr2
   b3186_mRNA_2_degr + 311 H2O -> Orn_dim_inact + 85 AMP C10H12N5O7P + ATP C10H12N5O13P3 + 64 CMP C9H12N3O8P + degradosome_inact + 87 GMP C10H12N5O8P + 311 H+ + 75 UMP C9H11N2O9P

9040. b3201_mRNA_degr1
   Orn_dim + 181 ATP C10H12N5O13P3 + b3201_mRNA_2 + degradosome + 181 H2O <-> 181 ADP C10H12N5O10P2 + b3201_mRNA_2_degr + 181 H+ + 181 Phosphate

9041. b3201_mRNA_degr2
   b3201_mRNA_2_degr + 725 H2O -> Orn_dim_inact + 169 AMP C10H12N5O7P + ATP C10H12N5O13P3 + 195 CMP C9H12N3O8P + degradosome_inact + 200 GMP C10H12N5O8P + 725 H+ + 161 UMP C9H11N2O9P

9042. b3202_mRNA_degr1
   Orn_dim + 358 ATP C10H12N5O13P3 + b3202_mRNA_2 + degradosome + 358 H2O <-> 358 ADP C10H12N5O10P2 + b3202_mRNA_2_degr + 358 H+ + 358 Phosphate

9043. b3202_mRNA_degr2
   b3202_mRNA_2_degr + 1433 H2O -> Orn_dim_inact + 376 AMP C10H12N5O7P + ATP C10H12N5O13P3 + 382 CMP C9H12N3O8P + degradosome_inact + 376 GMP C10H12N5O8P + 1433 H+ + 299 UMP C9H11N2O9P

9044. b3203_mRNA_degr1
   Orn_dim + 72 ATP C10H12N5O13P3 + b3203_mRNA_2 + degradosome + 72 H2O <-> 72 ADP C10H12N5O10P2 + b3203_mRNA_2_degr + 72 H+ + 72 Phosphate

9045. b3203_mRNA_degr2
   b3203_mRNA_2_degr + 287 H2O -> Orn_dim_inact + 96 AMP C10H12N5O7P + 66 CMP C9H12N3O8P + degradosome_inact + 63 GMP C10H12N5O8P + 287 H+ + 63 UMP C9H11N2O9P

9046. b3204_mRNA_degr1
   Orn_dim + 123 ATP C10H12N5O13P3 + b3204_mRNA_2 + degradosome + 123 H2O <-> 123 ADP C10H12N5O10P2 + b3204_mRNA_2_degr + 123 H+ + 123 Phosphate

9047. b3204_mRNA_degr2
   b3204_mRNA_2_degr + 491 H2O -> Orn_dim_inact + 131 AMP C10H12N5O7P + 130 CMP C9H12N3O8P + degradosome_inact + 127 GMP C10H12N5O8P + 491 H+ + 104 UMP C9H11N2O9P

9048. b3205_mRNA_degr1
   Orn_dim + 213 ATP C10H12N5O13P3 + b3205_mRNA_2 + degradosome + 213 H2O <-> 213 ADP C10H12N5O10P2 + b3205_mRNA_2_degr + 213 H+ + 213 Phosphate

9049. b3205_mRNA_degr2
   b3205_mRNA_2_degr + 854 H2O -> Orn_dim_inact + 198 AMP C10H12N5O7P + 233 CMP C9H12N3O8P + degradosome_inact + 213 GMP C10H12N5O8P + 854 H+ + 211 UMP C9H11N2O9P

9050. b3206_mRNA_degr1
   Orn_dim + 67 ATP C10H12N5O13P3 + b3206_mRNA_2 + degradosome + 67 H2O <-> 67 ADP C10H12N5O10P2 + b3206_mRNA_2_degr + 67 H+ + 67 Phosphate

9051. b3206_mRNA_degr2
   b3206_mRNA_2_degr + 268 H2O -> Orn_dim_inact + 72 AMP C10H12N5O7P + 59 CMP C9H12N3O8P + degradosome_inact + 74 GMP C10H12N5O8P + 268 H+ + 64 UMP C9H11N2O9P

9052. b3230_mRNA_degr1
   Orn_dim + 98 ATP C10H12N5O13P3 + b3230_mRNA_2 + degradosome + 98 H2O <-> 98 ADP C10H12N5O10P2 + b3230_mRNA_2_degr + 98 H+ + 98 Phosphate

9053. b3230_mRNA_degr2
   b3230_mRNA_2_degr + 392 H2O -> Orn_dim_inact + 93 AMP C10H12N5O7P + 102 CMP C9H12N3O8P + degradosome_inact + 104 GMP C10H12N5O8P + 392 H+ + 94 UMP C9H11N2O9P

9054. b3231_mRNA_degr1
   Orn_dim + 107 ATP C10H12N5O13P3 + b3231_mRNA_2 + degradosome + 107 H2O <-> 107 ADP C10H12N5O10P2 + b3231_mRNA_2_degr + 107 H+ + 107 Phosphate

9055. b3231_mRNA_degr2
   b3231_mRNA_2_degr + 428 H2O -> Orn_dim_inact + 120 AMP C10H12N5O7P + ATP C10H12N5O13P3 + 110 CMP C9H12N3O8P + degradosome_inact + 107 GMP C10H12N5O8P + 428 H+ + 91 UMP C9H11N2O9P

9056. b3247_mRNA_degr1
   Orn_dim + 364 ATP C10H12N5O13P3 + b3247_mRNA_2 + degradosome + 364 H2O <-> 364 ADP C10H12N5O10P2 + b3247_mRNA_2_degr + 364 H+ + 364 Phosphate

9057. b3247_mRNA_degr2
   b3247_mRNA_2_degr + 1458 H2O -> Orn_dim_inact + 365 AMP C10H12N5O7P + 347 CMP C9H12N3O8P + degradosome_inact + 413 GMP C10H12N5O8P + 1458 H+ + 334 UMP C9H11N2O9P

9058. b3248_mRNA_degr1
   Orn_dim + 148 ATP C10H12N5O13P3 + b3248_mRNA_2 + degradosome + 148 H2O <-> 148 ADP C10H12N5O10P2 + b3248_mRNA_2_degr + 148 H+ + 148 Phosphate

9059. b3248_mRNA_degr2
   b3248_mRNA_2_degr + 593 H2O -> Orn_dim_inact + 141 AMP C10H12N5O7P + 133 CMP C9H12N3O8P + degradosome_inact + 186 GMP C10H12N5O8P + 593 H+ + 134 UMP C9H11N2O9P

9060. b3249_mRNA_degr1
   Orn_dim + 122 ATP C10H12N5O13P3 + b3249_mRNA_2 + degradosome + 122 H2O <-> 122 ADP C10H12N5O10P2 + b3249_mRNA_2_degr + 122 H+ + 122 Phosphate

9061. b3249_mRNA_degr2
   b3249_mRNA_2_degr + 487 H2O -> Orn_dim_inact + 85 AMP C10H12N5O7P + 109 CMP C9H12N3O8P + degradosome_inact + 141 GMP C10H12N5O8P + 487 H+ + 153 UMP C9H11N2O9P

9062. b3250_mRNA_degr1
   Orn_dim + 276 ATP C10H12N5O13P3 + b3250_mRNA_2 + degradosome + 276 H2O <-> 276 ADP C10H12N5O10P2 + b3250_mRNA_2_degr + 276 H+ + 276 Phosphate

9063. b3250_mRNA_degr2
   b3250_mRNA_2_degr + 1103 H2O -> Orn_dim_inact + 227 AMP C10H12N5O7P + 290 CMP C9H12N3O8P + degradosome_inact + 328 GMP C10H12N5O8P + 1103 H+ + 259 UMP C9H11N2O9P

9064. b3251_mRNA_degr1
   Orn_dim + 261 ATP C10H12N5O13P3 + b3251_mRNA_2 + degradosome + 261 H2O <-> 261 ADP C10H12N5O10P2 + b3251_mRNA_2_degr + 261 H+ + 261 Phosphate

9065. b3251_mRNA_degr2
   b3251_mRNA_2_degr + 1043 H2O -> Orn_dim_inact + 222 AMP C10H12N5O7P + ATP C10H12N5O13P3 + 264 CMP C9H12N3O8P + degradosome_inact + 303 GMP C10H12N5O8P + 1043 H+ + 254 UMP C9H11N2O9P

9066. b3257_mRNA_degr1
   Orn_dim + 60 ATP C10H12N5O13P3 + b3257_mRNA_2 + degradosome + 60 H2O <-> 60 ADP C10H12N5O10P2 + b3257_mRNA_2_degr + 60 H+ + 60 Phosphate

9067. b3257_mRNA_degr2
   b3257_mRNA_2_degr + 242 H2O -> Orn_dim_inact + 37 AMP C10H12N5O7P + ATP C10H12N5O13P3 + 59 CMP C9H12N3O8P + degradosome_inact + 73 GMP C10H12N5O8P + 242 H+ + 73 UMP C9H11N2O9P

9068. b3258_mRNA_degr1
   Orn_dim + 360 ATP C10H12N5O13P3 + b3258_mRNA_2 + degradosome + 360 H2O <-> 360 ADP C10H12N5O10P2 + b3258_mRNA_2_degr + 360 H+ + 360 Phosphate

9069. b3258_mRNA_degr2
   b3258_mRNA_2_degr + 1440 H2O -> Orn_dim_inact + 261 AMP C10H12N5O7P + 369 CMP C9H12N3O8P + degradosome_inact + 415 GMP C10H12N5O8P + 1440 H+ + 396 UMP C9H11N2O9P

9070. b3259_mRNA_degr1
   Orn_dim + 220 ATP C10H12N5O13P3 + b3259_mRNA_2 + degradosome + 220 H2O <-> 220 ADP C10H12N5O10P2 + b3259_mRNA_2_degr + 220 H+ + 220 Phosphate

9071. b3259_mRNA_degr2
   b3259_mRNA_2_degr + 881 H2O -> Orn_dim_inact + 208 AMP C10H12N5O7P + 225 CMP C9H12N3O8P + degradosome_inact + 254 GMP C10H12N5O8P + 881 H+ + 195 UMP C9H11N2O9P